Phospholipid Biosynthesis in an organism or community that the file does not name
Subsystem of Heriocheircanceri (maureencarey/paradigm), a genome-scale metabolic model of an organism or community that the file does not name. It holds 7 reactions and 5 genes.
The model file names no subsystems; reactions are grouped by the subsystem or pathway that their identifiers have in BiGG, VMH, KEGG or MetaCyc, so a group may be only a fragment of its pathway.

reaction | equation | compartment | EC | gene rule | PMID
PINOS_SC: Phosphatidylinositol synthase  yeast specific | 0.01 CDPdiacylglycerol yeast specific + Myo-Inositol => CMP + H+ + 0.01 Phosphatidyl 1D myo inositol yeast specific | cytosol | - | A0H76_554-t39_1-p1 | -
PIN3K_SC: 1 phosphatidylinositol 3 kinase  yeast specific | ATP + 0.01 Phosphatidyl 1D myo inositol yeast specific => ADP + H+ + 0.01 Phosphatidyl 1D myo 3 inositol yeast specific | cytosol | - | A0H76_288-t39_1-p1 | -
PI3P5K_SC: Phosphatidylinositol 3 phosphate 5 kinase  yeast specfic | ATP + 0.01 Phosphatidyl 1D myo 3 inositol yeast specific => ADP + H+ + 0.01 1 Phosphatidyl D myo inositol 3 5 bisphosphate yeast specific | cytosol | - | A0H76_2133-t39_1-p1 | -
PI35BP5P_SC: 1 phosphatidylinositol 3 5 bisphosphate 5 phosphatase  yeast specific | H2O + 0.01 1 Phosphatidyl D myo inositol 3 5 bisphosphate yeast specific => Phosphate + 0.01 Phosphatidyl 1D myo 3 inositol yeast specific | cytosol | - | A0H76_2759-t39_1-p1 | -
PIN4K_SC: Phosphatidylinositol 4 kinase  yeast specific | ATP + 0.01 Phosphatidyl 1D myo inositol yeast specific => ADP + H+ + 0.01 Phosphatidyl 1D myo 4 inositol yeast specific | cytosol | - | A0H76_968-t39_1-p1 | -
PI4P5K_SC: Phosphatidylinositol 4 phosphate 5 kinase  yeast specfic | ATP + 0.01 Phosphatidyl 1D myo 4 inositol yeast specific => ADP + H+ + 0.01 1 Phosphatidyl D myo inositol 4 5 bisphosphate yeast specific | cytosol | - | A0H76_2133-t39_1-p1 | -
PI45BP5P_SC: 1 phosphatidylinositol 4 5 bisphosphate 5 phosphatase  yeast specific | H2O + 0.01 1 Phosphatidyl D myo inositol 4 5 bisphosphate yeast specific => Phosphate + 0.01 Phosphatidyl 1D myo 4 inositol yeast specific | cytosol | - | A0H76_2759-t39_1-p1 | -